model_merged_ori (HerbertYao/algal-pcFBA): Starch and sucrose metabolism
Organism: Chlamydomonas reinhardtii
14 reactions and 22 genes.

- alpha-D-glucose 6 phosphate [nucleus] + UDP-glucose [nucleus] + 4.2735 enzyme_UG6PGTn => H+ [nucleus] + alpha,alpha'-Trehalose 6-phosphate [nucleus] + UDP [nucleus] + 4.2735 enzyme_UG6PGTn_rev. UDPglucose:D-glucose-6-phosphate 1-alpha-D-glucosyltransferase, nucleus (EC 2.4.1.15), encoded by Cre06.g278221 or Cre16.g686200 or Cre16.g662350.
- D-Glucose 1-phosphate [cytosol] + H+ [cytosol] + UTP [cytosol] + 4.2735 enzyme_UG1PUT => Diphosphate [cytosol] + UDP-glucose [cytosol] + 4.2735 enzyme_UG1PUT_rev. UTP---glucose-1-phosphate uridylyltransferase, encoded by Cre04.g229700.
- beta-D-Fructose 6-phosphate [cytosol] + UDP-glucose [cytosol] + 4.2735 enzyme_UFAGT => H+ [cytosol] + sucrose-6-phosphate [cytosol] + UDP [cytosol] + 4.2735 enzyme_UFAGT_rev. UDP-glucose:D-fructose-6-phosphate 2-alpha-D-glucosyltransferase (EC 2.4.1.14), encoded by Cre12.g524000.
- H2O [cytosol] + sucrose-6-phosphate [cytosol] + 4.2735 enzyme_BFFS => beta-D-fructose [cytosol] + alpha-D-glucose 6 phosphate [cytosol] + 4.2735 enzyme_BFFS_rev. beta-fructofuranosidase (EC 3.2.1.26), encoded by Cre12.g488000 or Cre12.g488050 or Cre12.g507051.
- ATP [cytosol] + beta-D-fructose [cytosol] + 4.2735 enzyme_ABFPT => ADP [cytosol] + beta-D-Fructose 6-phosphate [cytosol] + H+ [cytosol] + 4.2735 enzyme_ABFPT_rev. ATP:D-fructose 6-phosphotransferase (EC 2.7.1.1, 2.7.1.4), encoded by Cre01.g032700 or Cre13.g561850 or Cre02.g117500.
- alpha-D-glucose 6 phosphate [cytosol] + UDP-glucose [cytosol] + 4.2735 enzyme_UG6PGT => H+ [cytosol] + alpha,alpha'-Trehalose 6-phosphate [cytosol] + UDP [cytosol] + 4.2735 enzyme_UG6PGT_rev. UDPglucose:D-glucose-6-phosphate 1-alpha-D-glucosyltransferase (EC 2.4.1.15), encoded by Cre06.g278221 or Cre16.g686200 or Cre16.g662350.
- H2O [cytosol] + alpha,alpha'-Trehalose 6-phosphate [cytosol] + 4.2735 enzyme_THP => Phosphate [cytosol] + Trehalose [cytosol] + 4.2735 enzyme_THP_rev. trehalose-phosphatase, encoded by Cre12.g497750 or Cre06.g278221 or Cre16.g662350.
- H2O [cytosol] + Trehalose [cytosol] + 4.2735 enzyme_AATHA => 2 alpha-D-glucose [cytosol] + 4.2735 enzyme_AATHA_rev. alpha,alpha-trehalase (glc-A) (EC 3.2.1.20, 3.2.1.28), encoded by Cre03.g195600.
- H2O [cytosol] + Trehalose [cytosol] + 4.2735 enzyme_AATHB => 2 beta-D-glucose [cytosol] + 4.2735 enzyme_AATHB_rev. alpha,alpha-trehalase (glc-B) (EC 3.2.1.28), encoded by Cre03.g195600.
- H2O [cytosol] + sucrose-6-phosphate [cytosol] + 4.2735 enzyme_SPP => Phosphate [cytosol] + Sucrose [cytosol] + 4.2735 enzyme_SPP_rev. sucrose-phosphate phosphatase (EC 3.1.3.24), encoded by Cre06.g283400 or Cre36.g759647 or Cre07.g348200.
- H2O [cytosol] + Sucrose [cytosol] + 4.2735 enzyme_SAGH => beta-D-fructose [cytosol] + alpha-D-glucose [cytosol] + 4.2735 enzyme_SAGH_rev. sucrose alpha-glucohydrolase (EC 3.2.1.20, 3.2.1.26, 3.2.1.48), encoded by Cre12.g488000 or Cre03.g194700 or Cre12.g488050 or Cre12.g507051.
- H2O [cytosol] + 2 NAD+ [cytosol] + UDP-glucose [cytosol] + 4.2735 enzyme_UGDH => 3 H+ [cytosol] + 2 NADH [cytosol] + UDP-D-glucuronate [cytosol] + 4.2735 enzyme_UGDH_rev. UDP-glucose 6-dehydrogenase, encoded by Cre07.g357200 or Cre12.g532450 or Cre06.g278185.
- UDP-D-glucuronate [cytosol] + 4.2735 enzyme_UGE <=> UDP-D-galacturonate [cytosol] + 4.2735 enzyme_UGE_rev. UDP-glucuronate 4-epimerase (EC 5.1.3.6), encoded by Cre06.g278143.
- H+ [cytosol] + UDP-D-glucuronate [cytosol] + 4.2735 enzyme_UGDC => CO2 [cytosol] + UDP-D-xylose [cytosol] + 4.2735 enzyme_UGDC_rev. UDP-glucuronate decarboxylase, encoded by Cre03.g169400.

Genes: Cre06.g278143, Cre03.g195600, Cre01.g032700, Cre13.g561850, Cre02.g117500, Cre12.g488000, Cre12.g488050, Cre12.g507051, Cre03.g194700, Cre06.g283400, Cre36.g759647, Cre07.g348200, Cre12.g497750, Cre06.g278221, Cre16.g662350, Cre12.g524000, Cre16.g686200, Cre03.g169400, Cre07.g357200, Cre12.g532450, Cre06.g278185, Cre04.g229700